Gut microbiome atlas model msp_0329: genome-scale metabolic model of Clostridium butyricum (metagenomic species pangenome msp_0329)
An automatically built model of a metagenomic species pangenome from the Human Gut Microbiome Atlas. It has no gene rules.

The model has 1877 reactions, 1775 metabolites and 0 genes. Metabolites by compartment: cytosol 1614, boundary 160, extracellularC 1.
The model file names no subsystems; reactions are grouped by the subsystem or pathway that their identifiers have in BiGG, VMH, KEGG or MetaCyc, so a group may be only a fragment of its pathway.

Subsystems (reactions, genes):
- Reactions with no subsystem: 547, 0
- Transport: 174, 0
- Exchange and demand reactions: 150, 0
- Purine metabolism: 72, 0
- Pyrimidine metabolism: 57, 0
- Porphyrin and chlorophyll metabolism: 44, 0
- Fatty acid biosynthesis: 39, 0
- Arginine and proline metabolism: 29, 0
- Glycine, serine and threonine metabolism: 26, 0
- Galactose metabolism: 26, 0
- Cysteine and methionine metabolism: 25, 0
- Starch and sucrose metabolism: 24, 0
- Glycolysis / Gluconeogenesis: 21, 0
- Amino sugar and nucleotide sugar metabolism: 21, 0
- Phenylalanine, tyrosine and tryptophan biosynthesis: 21, 0
- Nicotinate and nicotinamide metabolism: 20, 0
- Pentose and glucuronate interconversions: 20, 0
- Glycerophospholipid metabolism: 19, 0
- Pentose phosphate pathway: 19, 0
- One carbon pool by folate: 18, 0
- Terpenoid backbone biosynthesis: 18, 0
- Alanine, aspartate and glutamate metabolism: 17, 0
- Aminoacyl-tRNA biosynthesis: 17, 0
- Lysine biosynthesis: 16, 0
- Glycerolipid metabolism: 16, 0
- Folate biosynthesis: 14, 0
- Fructose and mannose metabolism: 14, 0
- Pantothenate and CoA biosynthesis: 13, 0
- Glyoxylate and dicarboxylate metabolism: 13, 0
- Valine, leucine and isoleucine biosynthesis: 13, 0
- Drug metabolism - other enzymes: 13, 0
- Thiamine metabolism: 12, 0
- Histidine metabolism: 12, 0
- Pyruvate metabolism: 11, 0
- Butanoate metabolism: 11, 0
- Riboflavin metabolism: 10, 0
- Phenylalanine metabolism: 10, 0
- Propanoate metabolism: 10, 0
- Glutathione metabolism: 9, 0
- Methane metabolism: 9, 0
- Tyrosine metabolism: 9, 0
- Tryptophan metabolism: 9, 0
- Nitrogen metabolism: 8, 0
- Primary bile acid biosynthesis: 8, 0
- Peptidoglycan biosynthesis: 8, 0
- Citrate cycle (TCA cycle): 7, 0
- Streptomycin biosynthesis: 7, 0
- Ubiquinone and other terpenoid-quinone biosynthesis: 7, 0
- Vitamin B6 metabolism: 6, 0
- Fatty Acid Degradation: 6, 0
- Sulfur metabolism: 6, 0
- Phosphonate and phosphinate metabolism: 6, 0
- Chloroalkane and chloroalkene degradation: 6, 0
- Benzoate degradation: 5, 0
- Valine, leucine and isoleucine degradation: 5, 0
- Aminobenzoate degradation: 5, 0
- Sphingolipid metabolism: 5, 0
- Cyanoamino acid metabolism: 5, 0
- Selenocompound metabolism: 5, 0
- Naphthalene degradation: 5, 0
- D-Alanine metabolism: 4, 0
- Lysine degradation: 4, 0
- beta-Alanine metabolism: 4, 0
- Biotin metabolism: 4, 0
- Inositol phosphate metabolism: 4, 0
- Phenylpropanoid biosynthesis: 4, 0
- Ascorbate and aldarate metabolism: 4, 0
- Lipopolysaccharide biosynthesis: 4, 0
- Steroid hormone biosynthesis: 4, 0
- Drug metabolism - cytochrome P450: 4, 0
- Taurine and hypotaurine metabolism: 3, 0
- D-Glutamine and D-glutamate metabolism: 3, 0
- Carbon fixation in photosynthetic organisms: 3, 0
- D-Arginine and D-ornithine metabolism: 3, 0
- alpha-Linolenic acid metabolism: 3, 0
- Nitrotoluene degradation: 3, 0
- Synthesis and degradation of ketone bodies: 2, 0
- L-idonate degradation: 2, 0
- Penicillin and cephalosporin biosynthesis: 2, 0
- Styrene degradation: 2, 0
- Butirosin and neomycin biosynthesis: 2, 0
- Arachidonic acid metabolism: 2, 0
- adenosylcobalamin biosynthesis II (aerobic): 2, 0
- Ether lipid metabolism: 2, 0
- superpathway of fatty acid biosynthesis II (plant): 2, 0
- (aminomethyl)phosphonate degradation: 1, 0
- pyruvate fermentation to acetate and lactate I: 1, 0
- superoxide radicals degradation: 1, 0
- superpathway of chorismate metabolism: 1, 0
- S-methyl-5-thio-alpha-D-ribose 1-phosphate degradation II: 1, 0
- Dioxin degradation: 1, 0
- glycerol degradation V: 1, 0
- Fatty acid elongation: 1, 0
- succinoglycan biosynthesis: 1, 0
- sedoheptulose bisphosphate bypass: 1, 0
- L-lysine biosynthesis I: 1, 0
- phenylmercury acetate degradation: 1, 0
- methylglyoxal degradation VI: 1, 0
- superpathway of seleno-compound metabolism: 1, 0
- lactose degradation II: 1, 0
- Chlorocyclohexane and chlorobenzene degradation: 1, 0
- poly(ribitol phosphate) wall teichoic acid biosynthesis I (B. subtilis): 1, 0
- acetyl-CoA fermentation to butanoate II: 1, 0
- Polycyclic aromatic hydrocarbon degradation: 1, 0
- Limonene and pinene degradation: 1, 0
- Isoflavonoid biosynthesis: 1, 0
- Biosynthesis of ansamycins: 1, 0
- Metabolism of xenobiotics by cytochrome P450: 1, 0
- superpathway of L-arginine and L-ornithine degradation: 1, 0
- long-chain fatty acid activation: 1, 0
- N-Glycan biosynthesis: 1, 0
- S-adenosyl-L-methionine cycle I: 1, 0
- Glycosphingolipid biosynthesis - ganglio series: 1, 0
- UREA CYCLE: 1, 0
- Biosynthesis of unsaturated fatty acids: 1, 0
- enterobacterial common antigen biosynthesis: 1, 0
- superpathway of cytosolic glycolysis (plants), pyruvate dehydrogenase and TCA cycle: 1, 0
- superpathway of branched chain amino acid biosynthesis: 1, 0
- spermine and spermidine degradation I: 1, 0
- superpathway of phospholipid biosynthesis I (bacteria): 1, 0
- Flavone and flavonol biosynthesis: 1, 0
- 1,5-anhydrofructose degradation: 1, 0
- Lipoic acid metabolism: 1, 0
- sulfide oxidation III (persulfide dioxygenase): 1, 0
- ketogluconate metabolism: 1, 0
- Polyketide sugar unit biosynthesis: 1, 0
- ATP biosynthesis: 1, 0
- L-leucine degradation I: 1, 0

Biomass reaction Biomass_Bacteria: 54.613 H2O + 59.98 ATP + 0.001787 NAD + 4.5e-05 NADH + 0.000335 NADPH + 0.000112 NADP + 0.000168 CoA + 0.01128 NH3 + 0.000223 FAD + 0.000223 Pyridoxal phosphate + 0.000223 S-Adenosyl-L-methionine + 0.000279 Acetyl-CoA + 0.2557 L-Glutamate + 0.000223 Heme + 0.003008 Mn2+ + 0.5953 Glycine + 0.003008 Zn2+ + 0.4991 L-Alanine + 0.2091 GTP + 0.3334 L-Lysine + 0.2342 L-Aspartate + 0.000223 GSH + 0.00376 Sulfate + 0.2874 L-Arginine + 0.1298 CTP + 0.2557 L-Glutamine + 0.2097 L-Serine + 0.000223 TPP + 0.003008 Cu2+ + 0.1493 L-Methionine + 0.1401 UTP + 0.004512 Ca2+ + 0.05523 L-Tryptophan + 0.18 L-Phenylalanine + 0.134 L-Tyrosine + 3.1e-05 Malonyl-CoA + 9.8e-05 Succinyl-CoA + 0.08899 L-Cysteine + 0.000223 Tetrahydrofolate + 0.004512 Cl- + 0.4378 L-Leucine + 0.02481 dATP + 0.03327 Putrescine + 0.0921 L-Histidine + 0.000223 5-10-Methylenetetrahydrofolate + 0.2148 L-Proline + 0.2342 L-Asparagine + 0.003008 Co2+ + 0.4119 L-Valine + 0.2465 L-Threonine + 0.000223 10-Formyltetrahydrofolate + 0.000223 Chorismate + 0.000223 Riboflavin + 0.02561 dGTP + 0.007519 Mg + 0.006744 Spermidine + 0.2823 L-Isoleucine + 0.000223 5-Methyltetrahydrofolate + 0.02561 dCTP + 0.02481 TTP + 0.000223 Siroheme + 5.5e-05 Bactoprenyl diphosphate + 0.006767 Fe2+ + 0.006767 fe3 + 0.001345 two linked disacharide tripeptide murein units (uncrosslinked, middle of chain) + 0.000605 two disacharide linked murein units, tripeptide crosslinked tetrapeptide (A2pm->D-ala) (middle of chain) + 0.005381 two linked disacharide tetrapeptide murein units (uncrosslinked, middle of chain) + 0.005448 two disacharide linked murein units, tetrapeptide corsslinked tetrapeptide (A2pm->D-ala) (middle of chain) + 0.000673 three disacharide linked murein units (tetrapeptide crosslinked tetrapeptide (A2pm->D-ala) & tetrapeptide corsslinked tetrapeptide (A2pm->D-ala)) (middle of chain) => 59.81 ADP + 58.8062 Phosphate + 0.7498 PPi + 59.81 H+ + Biomass